NAD metabolism in Lactobacillus animalis KCTC 3501
Subsystem of AGORA 1.03 Lactobacillus animalis KCTC 3501, a genome-scale metabolic model of Lactobacillus animalis KCTC 3501. It holds 14 reactions and 9 genes.

- ATP + NAD+ -> ADP + H+ + NADP+ in the cytosol. NAD Kinase (EC 2.7.1.23), encoded by g.3735.peg.436.
- dTTP + NAD+ -> dTDP + H+ + NADP+ in the cytosol. NAD kinase (dTTP) (EC 2.7.1.23), encoded by g.3735.peg.436.
- H2O + NAD+ -> ADPribose + H+ + Nicotinamide in the cytosol. NAD Nucleosidase (EC 3.2.2.5, 3.2.2.6, 3.5.1.-), no gene assigned.
- H2O + Nicotinamide -> Nicotinate + Ammonium in the cytosol. nicotinamidase (EC 3.5.1.19), encoded by g.3735.peg.251.
- H+ + Nicotinate + 5-Phospho-alpha-D-ribose 1-diphosphate -> Nicotinate D-ribonucleotide + Diphosphate in the cytosol. NAPRTase (EC 2.4.2.11), encoded by g.3735.peg.1024.
- ATP + H+ + Nicotinate D-ribonucleotide -> Deamino-NAD+ + Diphosphate in the cytosol. Nicotinate-Nucleotide Adenylyltransferase (EC 2.7.7.1, 2.7.7.18), encoded by 930942.3.peg.767.
- ATP + Deamino-NAD+ + Ammonium -> AMP + H+ + NAD+ + Diphosphate in the cytosol. NAD synthase (nh3) (EC 6.3.1.5, 6.3.5.1), encoded by 930942.3.peg.540.
- ATP + Deamino-NAD+ + L-glutamine + H2O -> AMP + L-glutamate(1-) + H+ + NAD+ + Diphosphate in the cytosol. NAD Synthase (Glutamine-Hydrolysing) (EC 6.3.5.1), no gene assigned.
- 5,6-Dimethylbenzimidazole + Nicotinate D-ribonucleotide -> N1-(5-Phospho-alpha-D-ribosyl)-5,6-dimethylbenzimidazole + H+ + Nicotinate in the cytosol. Nicotinate-nucleotide dimethylbenzimidazole phosphoribosyltransferase (EC 2.4.2.21), encoded by unknown gene.
- H+ + Nicotinate + alpha-D-Ribose 1-phosphate <-> Nicotinate D-ribonucleoside + phosphate in the cytosol. nucleotide phosphatase (EC 2.4.2.1), encoded by g.3735.peg.99.
- phosphate + N-Ribosylnicotinamide <-> H+ + Nicotinamide + alpha-D-Ribose 1-phosphate in the cytosol. Purine-Nucleoside Phosphorylase (EC 2.4.2, 2.4.2.1), encoded by g.3735.peg.99.
- ATP + H+ + NMN -> NAD+ + Diphosphate in the cytosol. nicotinamide-nucleotide adenylyltransferase (EC 2.7.7.1, 2.7.7.18), encoded by g.3735.peg.1433.
- ADP + H+ + NMN -> ATP + N-Ribosylnicotinamide in the cytosol. NMN phosphatase, encoded by g.3735.peg.676.
- 2 H+ + 5-Phospho-alpha-D-ribose 1-diphosphate + quinolinate(2-) -> CO2 + Nicotinate D-ribonucleotide + Diphosphate in the cytosol. Nicotinate-Nucleotide Diphosphorylase (Carboxylating) (EC 2.4.2.19), encoded by g.3735.peg.413.